SRR9206504.asm1 (Gibbons-Lab/2021_microbiome_course_data): Methionine Metabolism
Organism: an organism or community that the file does not name
27 reactions and 21 genes.
The model file names no subsystems; reactions are grouped by the subsystem or pathway that their identifiers have in BiGG, VMH, KEGG or MetaCyc, so a group may be only a fragment of its pathway.

1. Acireductone dioxygenase (ARD_1), EC 1.13.11.54
   1,2-Dihydroxy-5-(methylthio)pent-1-en-3-one + O2 → 4-Methylthio-2-oxobutanoate + Formate + H+  (cytosol)

2. Methionine transaminase (ARAT), EC 2.6.1.5, 2.6.1.57
   4-Methylthio-2-oxobutanoate + L-Glutamate ⇌ 2-Oxoglutarate + H+ + L-Methionine  (cytosol)
   Genes: k141_78_6 or k141_91_71

3. Methionine adenosyltransferase (METAT), EC 2.5.1.6
   ATP + H2O + L-Methionine → S-Adenosyl-L-methionine + Phosphate + Diphosphate  (cytosol)
   Genes: k141_66_70 or (k141_66_70 and k141_85_16)

4. Cytosine 5 methyltransferase (CYTOM), EC 2.1.1.37
   S-Adenosyl-L-methionine + Cytosine ⇌ 5-Methylcytosine + S-Adenosyl-L-homocysteine + H+  (cytosol)

5. S-adenosylhomocysteine nucleosidase (AHCYSNS), EC 3.2.2.9
   S-Adenosyl-L-homocysteine + H2O → Adenine + S-Ribosyl-L-homocysteine  (cytosol)
   Genes: k141_82_119

6. Adenosylhomocysteinase (AHCi), EC 3.3.1.1
   S-Adenosyl-L-homocysteine + H2O ⇌ Adenosine + L-Homocysteine  (cytosol)
   Genes: k141_11_430

7. Cystathionine beta synthase (CYSTS), EC 4.2.1.22
   L-Homocysteine + L-Serine → L-Cystathionine + H2O  (cytosol)
   Genes: k141_11_144 or k141_60_9

8. Cystathionine g lyase (CYSTGL), EC 4.4.1.1
   L-Cystathionine + H2O → 2-Oxobutanoate + L-Cysteine + Ammonium  (cytosol)
   Genes: k141_61_15 or k141_84_28

9. Metb1 (rev) (METB1), EC 2.5.1.48
   O Acetyl L homoserine + L-Cysteine ⇌ Acetate + L-Cystathionine + H+  (cytosol)
   Genes: k141_74_4 or k141_84_28

10. HCYSS2
   Acetate + H+ + L-Homocysteine + Sulfite + Oxidized thioredoxin → O Acetyl L homoserine + Reduced thioredoxin + Thiosulfate  (cytosol)
   Genes: k141_61_15

11. O acetylhomoserine  thiol  lyase (AHSERL), EC 2.5.1.49
   O Acetyl L homoserine + Methanethiol → Acetate + H+ + L-Methionine  (cytosol)
   Genes: k141_61_15 or (k141_60_9 and k141_74_4)

12. Methionine g lyase (METGL), EC 4.4.1.11
   H2O + L-Methionine → 2-Oxobutanoate + Methanethiol + Ammonium  (cytosol)
   Genes: k141_61_15

13. Methionine oxidation (spontaneous) (METOX1s)
   Hydrogen peroxide + L-Methionine → H2O + L-Methionine Sulfoxide  (cytosol)
   Genes: none (spontaneous)

14. L-methionine-S-oxide reductase (METSOXR1), EC 1.8.4.13, 1.8.4.14
   L-Methionine Sulfoxide + Reduced thioredoxin → H2O + L-Methionine + Oxidized thioredoxin  (cytosol)
   Genes: k141_11_66 or k141_61_120 or (k141_10_19 and k141_11_66) or (k141_10_19 and k141_44_54) or (k141_11_66 and k141_61_120) or (k141_44_54 and k141_61_120)

15. Methionine oxidation 2 (spontaneous) (METOX2s)
   Hydrogen peroxide + L-Methionine → H2O + L-methionine-R-sulfoxide  (cytosol)
   Genes: none (spontaneous)

16. L-methionine-R-sulfoxide reductase (METSOXR2), EC 1.8.4.14
   L-methionine-R-sulfoxide + Reduced thioredoxin → H2O + L-Methionine + Oxidized thioredoxin  (cytosol)
   Genes: k141_11_66 or k141_61_120 or (k141_10_19 and k141_11_66) or (k141_10_19 and k141_44_54) or (k141_11_66 and k141_61_120) or (k141_44_54 and k141_61_120)

17. MS_1
   L-Homocysteine + 5 Methyltetrahydropteroyltri L glutamate C25H36N8O12 ⇌ Tetrahydropteroyltri L glutamate C24H34N8O12 + L-Methionine  (cytosol)
   Genes: k141_53_26

18. O acetylhomoserine  thiol  lyase (AHSERL2), EC 2.5.1.49
   O Acetyl L homoserine + Hydrogen sulfide → Acetate + H+ + L-Homocysteine  (cytosol)
   Genes: k141_61_15 or k141_74_4

19. Homocysteine S-methyltransferase (HCYSMT), EC 2.1.1.10
   S-Adenosyl-L-methionine + L-Homocysteine → S-Adenosyl-L-homocysteine + H+ + L-Methionine  (cytosol)
   Genes: k141_10_61 or k141_82_114

20. Methionine synthase (METS), EC 2.1.1.13
   5-Methyltetrahydrofolate + L-Homocysteine → H+ + L-Methionine + 5,6,7,8-Tetrahydrofolate  (cytosol)
   Genes: k141_10_61

21. O succinylhomoserine lyase  H2S (SHSL2), EC 2.5.1.-, 2.5.1.48
   Hydrogen sulfide + O-Succinyl-L-homoserine ⇌ L-Homocysteine + Succinate + H+  (cytosol)
   Genes: k141_61_15 or k141_74_4

22. O-succinylhomoserine lyase (H2S) (SHSL2r), EC 2.5.1.-, 2.5.1.48
   Hydrogen sulfide + O-Succinyl-L-homoserine ⇌ H+ + L-Homocysteine + Succinate  (cytosol)
   Genes: k141_61_15 or k141_74_4

23. Cystathionine b-lyase (CYSTL), EC 4.4.1.8
   L-Cystathionine + H2O → L-Homocysteine + Ammonium + Pyruvate  (cytosol)
   Genes: k141_34_46 or k141_61_15 or k141_64_16 or k141_84_28

24. O-succinylhomoserine lyase (L-cysteine) (SHSL1), EC 2.5.1.48
   L-Cysteine + O-Succinyl-L-homoserine → L-Cystathionine + H+ + Succinate  (cytosol)
   Genes: k141_61_15 or k141_74_4 or k141_84_28

25. Homoserine O trans acetylase (HSERTA), EC 2.3.1.31
   Acetyl-CoA + L-Homoserine → O Acetyl L homoserine + CoA  (cytosol)
   Genes: k141_61_15 or k141_78_4

26. Homoserine O-succinyltransferase (HSST), EC 2.3.1.46
   L-Homoserine + Succinyl-CoA → CoA + O-Succinyl-L-homoserine  (cytosol)
   Genes: k141_78_4

27. O succinylhomoserine lyase  elimination   reversible (SHSL4r), EC 2.5.1.48, 4.2.99.9
   H2O + O-Succinyl-L-homoserine → 2-Oxobutanoate + H+ + Ammonium + Succinate  (cytosol)
   Genes: k141_74_4